Photorhabdus luminescens subsp. laumondii TTO1 (ModelSEED/ProjectNotebooks): Thiamine metabolism
Organism: Photorhabdus laumondii subsp. laumondii TTO1
6 reactions and 5 genes.
The model file names no subsystems; reactions are grouped by the subsystem or pathway that their identifiers have in BiGG, VMH, KEGG or MetaCyc, so a group may be only a fragment of its pathway.

1. ATP:thiamine phosphotransferase (rxn01538), EC 2.7.1.89
   Thiamin + ATP <=> Thiamine phosphate + ADP  (cytosol)
   Genes: peg_2681

2. 2-Methyl-4-amino-5-hydroxymethylpyrimidine-diphosphate:4-methyl-5- (rxn02305), EC 2.5.1.3
   H+ + 4-Amino-2-methyl-5-diphosphomethylpyrimidine + 4-Methyl-5--2-phosphoethyl-thiazole <=> Thiamine phosphate + PPi  (cytosol)
   Genes: peg_462

3. ATP:thiamin-phosphate phosphotransferase (rxn00438), EC 2.7.4.16
   Thiamine phosphate + ATP <=> TPP + ADP  (cytosol)
   Genes: peg_3720

4. 1-Deoxy-D-xylulose-5-phosphate pyruvate-lyase (carboxylating) (rxn03909), EC 2.2.1.7
   H+ + Pyruvate + Glyceraldehyde3-phosphate => 1-deoxy-D-xylulose5-phosphate + CO2  (cytosol)
   Genes: peg_3714

5. ATP:4-amino-5-hydroxymethyl-2-methylpyrimidine 5-phosphotransferase (rxn02484), EC 2.7.1.49
   Toxopyrimidine + ATP <=> ADP + 4-Amino-5-phosphomethyl-2-methylpyrimidine  (cytosol)
   Genes: peg_2640

6. ATP:4-amino-2-methyl-5-phosphomethylpyrimidine phosphotransferase (rxn03108), EC 2.7.4.7
   4-Amino-5-phosphomethyl-2-methylpyrimidine + ATP <=> ADP + 4-Amino-2-methyl-5-diphosphomethylpyrimidine  (cytosol)
   Genes: peg_2640